Methane metabolism - Chlamydia trachomatis A/5291
KEGG pathway ctrx00680
Organism: Chlamydia trachomatis A/5291 (Prokaryotes > Bacteria > Chlamydiota > Chlamydia)
Genes are placed on KEGG's reference pathway by orthology. The organism may not use every step.
Class: Metabolism > Energy metabolism

Reactions
- Glycine => L-Serine. 5,10-Methylenetetrahydrofolate + Glycine + H2O <=> Tetrahydrofolate + L-Serine (R00945, EC 2.1.2.1). Catalysed by glycine hydroxymethyltransferase: A5291_00464.
- 2-Phospho-D-glycerate <=> Phosphoenolpyruvate. 2-Phospho-D-glycerate <=> Phosphoenolpyruvate + H2O (R00658, EC 4.2.1.11). Catalysed by enolase 1/2/3: A5291_00628.
- Oxaloacetate => (S)-Malate. (S)-Malate + NAD+ <=> Oxaloacetate + NADH + H+ (R00342, EC 1.1.1.37). Catalysed by malate dehydrogenase: A5291_00402.
- (2R)-3-Sulfolactate => 3-Sulfopyruvate. (2R)-3-Sulfolactate + NAD+ <=> 3-Sulfopyruvate + NADH + H+ (R07136, EC 1.1.1.37). Catalysed by malate dehydrogenase: A5291_00402.
- Glycerone phosphate <=> D-Fructose 1,6-bisphosphate. D-Fructose 1,6-bisphosphate <=> Glycerone phosphate + D-Glyceraldehyde 3-phosphate (R01068, EC 4.1.2.13). Catalysed by fructose-bisphosphate aldolase, class I: A5291_00229.
- D-Fructose 6-phosphate => D-Fructose 1,6-bisphosphate. ATP + D-Fructose 6-phosphate <=> ADP + D-Fructose 1,6-bisphosphate (R00756, EC 2.7.1.11). Catalysed by 6-phosphofructokinase 1: A5291_00217.
- L-Serine => 5,10-Methylenetetrahydromethanopterin. L-Serine + 5,6,7,8-Tetrahydromethanopterin <=> 5,10-Methylenetetrahydromethanopterin + Glycine + H2O (R09099, EC 2.1.2.1). Catalysed by glycine hydroxymethyltransferase: A5291_00464.
- 2-Phospho-D-glycerate <=> 3-Phospho-D-glycerate (R01518, EC 5.4.2.11). Catalysed by 2,3-bisphosphoglycerate-dependent phosphoglycerate mutase: A5291_00775.
